Xenobiotics metabolism in Salmonella enterica subsp enterica serovar Agona str 10 A 05
Subsystem of AGORA2 Salmonella enterica subsp enterica serovar Agona str 10 A 05, a genome-scale metabolic model of Salmonella enterica subsp enterica serovar Agona str 10 A 05, version 2.01. It holds 45 reactions and 41 genes.

1. alcophosphamide:NAD+ oxidoreductase (APOR)
   Aldophosphamide + H+ + NADH <-> Alcophosphamide + NAD+  (cytosol)
   Genes: WP_000152567.1 or WP_000864936.1 or SA10_RS17145 or SA10_RS16235 or SA10_RS26495

2. 2-carboxybenzaldehyde dehydrogenase (CBZALDDH)
   H2O + NAD+ + o-Formylbenzoic acid <-> 2 H+ + NADH + Phthalate  (cytosol)
   Genes: WP_000799940.1 or WP_001289141.1 or SA10_RS14605

3. 2-Hydroxy-6-oxo-6-(2-carboxyphenyl)-hexa-2,4-dienoate hydrolase (HOHDNTH)
   2-Hydroxy-6-oxo-6-(2-carboxyphenyl)-hexa-2,4-dienoate + H2O <-> H+ + 2-Oxopent-4-enoate + Phthalate  (cytosol)
   Genes: WP_001098923.1 or SA10_RS22175

4. 2-Hydroxy-6-oxo-(2-aminophenyl)-hexa-2,4-dienoate benzoylhydrolase (HOAPHDBH)
   2-Hydroxy-6-oxo-(2-aminophenyl)-hexa-2,4-dienoate + H2O <-> anthranilate + H+ + 2-Oxopent-4-enoate  (cytosol)
   Genes: SA10_RS22175 or WP_001098923.1

5. 2-Hydroxy-6-oxo-octa-2,4-dienoate acylhydrolase (HOODAH)
   2-Hydroxy-6-oxo-octa-2,4-dienoate + H2O <-> H+ + 2-Oxopent-4-enoate + Propionate  (cytosol)
   Genes: WP_001098923.1 or SA10_RS22175

6. Cyclohexylamine:oxygen oxidoreductase (deaminating) (CHAOR)
   Cyclohexylamine + H2O + O2 -> Cyclohexanone + Hydrogen peroxide + Ammonium  (cytosol)
   Genes: SA10_RS19595 or WP_000989185.1

7. cyclohexane-1,2-dione acylhydrolase (decyclizing) (CHDAH)
   6-Oxohexanoate + H+ <-> Cyclohexan-1,2-dione + H2O  (cytosol)
   Genes: SA10_RS21400

8. Cyanohydrin benzaldehyde-lyase (CHNZALDL)
   Cyanohydrin <-> hydrogen cyanide + Ketone  (cytosol)
   Genes: WP_001186148.1

9. cis-2-Chloro-4-carboxymethylenebut-2-en-1,4-olide cis-trans-isomerase (CLCMBCT)
   cis-2-Chlorodienelactone <-> trans-2-Chlorodienelactone  (cytosol)
   Genes: SA10_RS21405

10. cis-3-Chloro-2-propene-1-ol:NAD+ oxidoreductase (CLPOR)
   cis-3-Chloro-2-propene-1-ol + NAD+ <-> cis-3-Chloroallyl aldehyde + H+ + NADH  (cytosol)
   Genes: WP_000152567.1 or SA10_RS16235 or WP_000864936.1 or SA10_RS17145 or SA10_RS26495

11. Cephalosporin-C acetylhdrolase (CSPRNAH)
   Cephalosporin C + H2O <-> Acetate + Deacetylcephalosporin C + H+  (cytosol)
   Genes: WP_000213959.1

12. 2,2-Dialkylglycine carboxylyase(amino-transferring) (DAGCL)
   2,2-Dialkylglycine + 2 H+ + Pyruvate <-> L-alanine + CO2 + Dialkyl ketone  (cytosol)
   Genes: WP_000780210.1

13. Malonyl-CoA:3,4-dichloroaniline N-malonyltransferase (DCAMT)
   3,4-Dichloroaniline + Malonyl-CoA <-> N-(3,4-Dichlorophenyl)-malonamate + CoA  (cytosol)
   Genes: SA10_RS16305 or WP_000200329.1

14. Dichloromethane chloride-lyase (chloride-hydrolysing) (DCMTHCL)
   Dichloromethane + H2O <-> 2 Hydrochloric Acid + formaldehyde  (cytosol)
   Genes: WP_000281716.1 or SA10_RS24005 or SA10_RS14835

15. formaldehyde:NAD+ oxidoreductase (mycothiol-formylating) (FALDOR)
   formaldehyde + Mycothiol + NAD+ <-> H+ + NADH + S-Formylmycothiol  (cytosol)
   Genes: WP_000799940.1 or WP_001289141.1 or SA10_RS14605

16. 5,6-dihydro-5-fluorouracil amidohydrolase (DHFUAH)
   5,6-Dihydro-5-fluorouracil + H2O <-> alpha-Fluoro-beta-ureidopropionic acid + H+  (cytosol)
   Genes: SA10_RS19055

17. 5-deoxy-5-fluorocytidine aminohydrolase (DOFCAH)
   5-Deoxy-5-fluorocytidine + H2O + H+ <-> 5-Deoxy-5-fluorouridine + Ammonium  (cytosol)
   Genes: SA10_RS10160

18. N-Formimino-L-aspartate iminohydrolase (FASPIH)
   H2O + N-Formimino-L-aspartate <-> N-Formyl-L-aspartate + Ammonium  (cytosol)
   Genes: SA10_RS10235

19. ATP:5-fluorodeoxyuridine 5-phosphotransferase (FDOUPT)
   5-Fluorodeoxyuridine + ATP <-> 5-Fluorodeoxyuridine monophosphate + ADP  (cytosol)
   Genes: WP_001173663.1

20. fluoroacetaldehyde:L-threonine aldehydetransferase (FLAALDAT)
   Fluoroacetaldehyde + L-threonine <-> 4-Fluoro-L-threonine + Acetaldehyde  (cytosol)
   Genes: WP_000588965.1

21. ATP:5-fluorouridine 5-phosphotransferase (FUDNPT)
   5-Fluorouridine + ATP <-> 5-Fluorouridine monophosphate + ADP  (cytosol)
   Genes: SA10_RS08500 or WP_000806795.1

22. 5-fluorouridine monophosphate:diphosphate phospho-alpha-D-ribosyl-transferase (FUMNPRT)
   5-Fluorouracil + H+ + 5-Phospho-alpha-D-ribose 1-diphosphate <-> 5-Fluorouridine monophosphate + Diphosphate  (cytosol)
   Genes: WP_000334205.1 or SA10_RS07480

23. ATP:guanidinoethyyl-methyl-phosphate phosphotransferase (GEMPPT)
   ATP + Guanidinoethyl methyl phosphate <-> ADP + H+ + N-Phosphoguanidinoethyl methyl phosphate  (cytosol)
   Genes: SA10_RS19180 or WP_000529555.1

24. Trichloroethanol:NAD+ Oxidoreductase (HMR_7038), EC 1.1.1.1
   Chloral Hydrate + H+ + NADH -> Trichloroethanol + H2O + NAD+  (cytosol)
   Genes: SA10_RS26495 or WP_000152567.1 or SA10_RS17145 or WP_000864936.1 or SA10_RS16235
   KEGG R07105

25. 4-Hydroxymethylsalicylaldehyde: NAD+ Oxidoreductase (HMSALDOR)
   2-Hydroxy-4-hydroxymethyl-benzaldehyde + H2O + NAD+ <-> 4-Hydroxymethylsalicylate + 2 H+ + NADH  (cytosol)
   Genes: WP_001289141.1 or WP_000799940.1 or SA10_RS14605

26. 1-Hydroxy-2-naphthaldehyde: NAD+ Oxidoreductase (HNALDOR)
   1-Hydroxy-2-naphthaldehyde + H2O + NAD+ <-> 1-Hydroxy-2-naphthoate + 2 H+ + NADH  (cytosol)
   Genes: SA10_RS14605 or WP_000799940.1 or WP_001289141.1

27. 2-hydroxy-6-oxocyclohexane-1-carbonyl-CoA hydrolase (decyclizing) (HOCHCCOAH)
   6-Oxo-2-hydroxycyclohexane-1-carboxyl-CoA + H2O <-> 3-Hydroxypimelyl-CoA + H+  (cytosol)
   Genes: WP_000425488.1 or SA10_RS21315

28. 6-oxocyclohex-1-ene-1-carbonyl-CoA hydrolase (decyclizing) (OCHCCOAH)
   6-Ketoxycyclohex-1-ene-1-carboxyl-CoA + 2 H2O <-> 3-Hydroxypimelyl-CoA + H+  (cytosol)
   Genes: SA10_RS22175 or WP_001098923.1

29. 4-hydroxy-5-phenyltetrahydro-1,3-oxazin-2-one:NAD+ oxidoreductase (HPTHOOR)
   4-Hydroxy-5-phenyltetrahydro-1,3-oxazin-2-one + NAD+ <-> 5-Phenyl-1,3-oxazinane-2,4-dione + H+ + NADH  (cytosol)
   Genes: WP_000864936.1 or SA10_RS16235 or SA10_RS17145 or WP_000152567.1 or SA10_RS26495

30. 3-Isopropylbut-3-enoyl-CoA thioesterase (IPBET)
   3-Isopropylbut-3-enoyl-CoA + H2O <-> 3-Isopropylbut-3-enoic acid + CoA + 2 H+  (cytosol)
   Genes: WP_000425488.1 or SA10_RS21315

31. 4-Isopropenyl-2-oxy-cyclohexanecarboxyl-CoA Hydrolase (IPOCHCCOAH)
   4-Isopropenyl-2-ketocyclohexane-1-carboxyl-CoA + H2O <-> 3-Isopropenylpimelyl-CoA + H+  (cytosol)
   Genes: WP_001098923.1 or SA10_RS22175

32. 2-Ketocyclohexane-1-carboxyl-CoA Hydrolase (KCHCCOAH)
   2-Oxocyclohexane-1-carbonyl-CoA + H2O <-> 2 H+ + Pimeloyl-CoA  (cytosol)
   Genes: SA10_RS21315 or WP_000425488.1

33. ATP:5-methyldeoxycytidine-5-phosphate phosphotransferase (MDOCPPT)
   ATP + Deoxy-5-methylcytidylate <-> 5-Methyldeoxycytidine diphosphate + ADP  (cytosol)
   Genes: WP_000224567.1

34. 3-Methylsalicylaldehyde: NAD+ Oxidoreductase (MSALDOR)
   H2O + 2-Hydroxy-3-methylbenzaldehyde + NAD+ <-> 3-Methylsalicylate + 2 H+ + NADH  (cytosol)
   Genes: SA10_RS14605 or WP_000799940.1 or WP_001289141.1

35. 1-Naphthaldehyde: NAD+ Oxidoreductase (NPTHALDOR)
   1-Naphthaldehyde + H2O + NAD+ <-> alpha-Naphthoic acid + 2 H+ + NADH  (cytosol)
   Genes: SA10_RS14605 or WP_001289141.1 or WP_000799940.1

36. 2-Naphthaldehyde: NAD+ Oxidoreductase (NPTHLTOR)
   2-Naphthaldehyde + H2O + NAD+ <-> beta-Naphthoic acid + 2 H+ + NADH  (cytosol)
   Genes: WP_001289141.1 or WP_000799940.1 or SA10_RS14605

37. 6-Oxo-2-hydroxy-7-(4-chlorophenyl)-3,8,8-trichloroocta-2E,4E,7E-trienoate hydrolase (OHTCOTH)
   6-Oxo-2-hydroxy-7-(4-chlorophenyl)-3,8,8-trichloroocta-2E,4E,7E- trienoate + H2O <-> 2-(4-Chlorophenyl)-3,3-dichloropropenoate + H+ + 2-Hydroxy-3-chloropenta-2,4-dienoate  (cytosol)
   Genes: WP_001098923.1 or SA10_RS22175

38. Penicillin hydrolase (PCNH)
   H2O + Penicillin <-> H+ + Penicilloic acid  (cytosol)
   Genes: SA10_RS19055

39. Penicillin G Hydrolase (PNCLNH)
   H2O + Penicillin G -> Benzylpenicilloic acid + H+  (cytosol)
   Genes: SA10_RS19055

40. Paraoxon Hydrolase (POXNH)
   H2O + Paraoxon <-> 4-nitrophenolate + Diethylphosphoric acid + H+  (cytosol)
   Genes: WP_001079739.1 or SA10_RS10695

41. Parathion Hydrolase (PTHNH)
   H2O + Parathion <-> 4-nitrophenolate + Diethylthiophosphoric acid + H+  (cytosol)
   Genes: WP_001079739.1 or SA10_RS10695

42. 2-phenyl-1,3-propanediol monocarbamate:NAD+ oxidoreductase (PPDMCOR)
   2-Phenyl-1,3-propanediol monocarbamate + NAD+ <-> 3-Carbamoyl-2-phenylpropionaldehyde + H+ + NADH  (cytosol)
   Genes: WP_000864936.1 or SA10_RS16235 or SA10_RS17145 or WP_000152567.1 or SA10_RS26495

43. trans-3-Chloro-2-propene-1-ol:NAD+ oxidoreductase (TCLPOR)
   NAD+ + trans-3-Chloro-2-propene-1-ol <-> H+ + NADH + trans-3-Chloroallyl aldehyde  (cytosol)
   Genes: SA10_RS26495 or WP_000864936.1 or SA10_RS17145 or SA10_RS16235 or WP_000152567.1

44. 6-thioinosine 5-monophosphate:NAD+ oxidoreductase (TIMNPOR)
   6-Thioinosine 5-monophosphate + H2O + NAD+ <-> 6-Thioxanthine 5-monophosphate + H+ + NADH  (cytosol)
   Genes: WP_000944174.1

45. ATP:viomycin O-phosphotransferase (VMCNPT)
   ATP + Viomycin <-> ADP + H+ + O-Phosphoviomycin  (cytosol)
   Genes: WP_000002900.1 or SA10_RS23135